One subsystem of Path2Models BMID000000140655, a genome-scale metabolic model of Synechococcus sp. (strain CC9311): 27 reactions and 41 genes.
The model assigns no subsystems; reactions are grouped by the KEGG pathway of their KEGG reaction, so a group may be only a fragment of its pathway. Arrows are two-way because the pipeline did not curate directions.

reaction | equation | compartment | EC | gene rule | PMID
D-fructose-1,6-bisphosphate D-glyceraldehyde-3-phosphate-lyase (glycerone-phosphate-forming) | D-fructofuranose 1,6-bisphosphate(4-) <=> D-glyceraldehyde 3-phosphate + glycerone phosphate | intracellular | 4.1.2.13 | sync_1703 or sync_1704 or MetaCyc_GIVP_1703_MONOMER or MetaCyc_GIVP_1704_MONOMER | -
2-dehydro-3-deoxy-D-gluconate-6-phosphate D-glyceraldehyde-3-phosphate-lyase | pyruvate + D-glyceraldehyde 3-phosphate <=> 2-dehydro-3-deoxy-6-phosphonato-D-gluconate(3-) | intracellular | 4.1.2.-, 4.1.2.14 | sync_0356 or MetaCyc_GIVP_356_MONOMER | -
6-Phospho-D-gluconate hydro-lyase(2-dehydro-3-deoxy-6-phospho-D-gluconate-forming) | H2O + 2-dehydro-3-deoxy-6-phosphonato-D-gluconate(3-) <=> 6-phosphonatooxy-D-gluconate | intracellular | 4.2.1.12 | MetaCyc_GIVP_1692_MONOMER | -
6-phospho-D-gluconate:NADP+ 2-oxidoreductase (decarboxylating) | CO(2) + D-ribulose 5-phosphate(2-) + NADPH <=> 6-phosphonatooxy-D-gluconate + NADP(+) | intracellular | 1.1.1.-, 1.1.1.44 | sync_1688 or MetaCyc_GIVP_1688_MONOMER | -
6-Phospho-D-glucono-1,5-lactone lactonohydrolase | H2O + 6-O-phosphono-D-glucono-1,5-lactone <=> H(+) + 6-phosphonatooxy-D-gluconate | intracellular | 3.1.1.31 | sync_1689 or MetaCyc_GIVP_1689_MONOMER | -
D-glucose-6-phosphate:NADP+ 1-oxidoreductase | H(+) + 6-O-phosphono-D-glucono-1,5-lactone + NADPH <=> NADP(+) + beta-D-glucose 6-phosphate(2-) | intracellular | 1.1.1.49 | sync_1002 or MetaCyc_GIVP_1002_MONOMER | -
alpha-D-Glucose 6-phosphate ketol-isomerase | alpha-D-glucose 6-phosphate(2-) <=> beta-D-glucose 6-phosphate(2-) | intracellular | 5.1.3.15, 5.3.1.9 | sync_1376 | -
beta-D-Glucose:NADP+ 1-oxoreductase | H(+) + D-glucono-1,5-lactone + NADPH <=> beta-D-glucose + NADP(+) | intracellular | 1.1.1.119, 1.1.1.47 | sync_1918 or MetaCyc_GIVP_1918_MONOMER | -
beta-D-Glucose:NAD+ 1-oxoreductase | H(+) + NADH(2-) + D-glucono-1,5-lactone <=> beta-D-glucose + NAD(+) | intracellular | 1.1.1.118, 1.1.1.47 | sync_1918 | -
beta-D-Glucose:oxygen 1-oxidoreductase | beta-D-glucose + dioxygen <=> hydrogen peroxide + D-glucono-1,5-lactone | intracellular | 1.1.3.4, 1.1.3.5 | sync_1918 | -
D-Glucono-1,5-lactone lactonohydrolase | H2O + D-glucono-1,5-lactone <=> H(+) + D-gluconate | intracellular | 3.1.1.17 | sync_0856 or sync_1920 or MetaCyc_GIVP_856_MONOMER or MetaCyc_GIVP_1920_MONOMER | -
D-glyceraldehyde 3-phosphate:NADP+ oxidoreductase | H2O + NADP(+) + D-glyceraldehyde 3-phosphate <=> 2 H(+) + 3-phospho-D-glycerate + NADPH | intracellular | 1.2.1.9 | MetaCyc_GIVP_29_MONOMER or MetaCyc_GIVP_872_MONOMER | -
2-deoxy-D-ribose-5-phosphate acetaldehyde-lyase (D-glyceraldehyde-3-phosphate-forming) | D-glyceraldehyde 3-phosphate + acetaldehyde <=> 2-deoxy-D-ribofuranose 5-phosphate(2-) | intracellular | 4.1.2.4 | sync_0605 or MetaCyc_GIVP_605_MONOMER | -
R02750 | H(+) + 2-deoxy-D-ribofuranose 5-phosphate(2-) + ADP <=> ATP + Deoxyribose | intracellular | 2.7.1.15 | sync_1854 | -
2-deoxy-D-ribose 1-phosphate 1,5-phosphomutase | 2-deoxy-alpha-D-ribose 1-phosphate(2-) <=> 2-deoxy-D-ribofuranose 5-phosphate(2-) | intracellular | 5.4.2.7 | - | -
Sedoheptulose-7-phosphate:D-glyceraldehyde-3-phosphate glycolaldehyde transferase | sedoheptulose 7-phosphate(2-) + D-glyceraldehyde 3-phosphate <=> D-xylulose 5-phosphate(2-) + D-ribose 5-phosphate | intracellular | 2.2.1.1 | sync_0130 or MetaCyc_GIVP_130_MONOMER | -
ATP:D-ribose-5-phosphate diphosphotransferase | H(+) + AMP + 5-phosphoribosyl diphosphate <=> ATP + D-ribose 5-phosphate | intracellular | 2.7.6.1 | sync_1011 or MetaCyc_GIVP_1011_MONOMER | -
ATP:D-ribose 5-phosphotransferase | H(+) + ADP + D-ribose 5-phosphate <=> ATP + beta-D-ribose | intracellular | 2.7.1.15 | sync_1854 | -
D-ribose-5-phosphate aldose-ketose-isomerase | D-ribulose 5-phosphate(2-) <=> D-ribose 5-phosphate | intracellular | 5.3.1.20, 5.3.1.6 | sync_2363 or MetaCyc_GIVP_2363_MONOMER | -
D-Ribose 1,5-phosphomutase | alpha-D-ribose 1-phosphate(2-) <=> D-ribose 5-phosphate | intracellular | 5.4.2.2, 5.4.2.7 | sync_2500 | -
D-Ribulose-5-phosphate 3-epimerase | D-xylulose 5-phosphate(2-) <=> D-ribulose 5-phosphate(2-) | intracellular | 5.1.3.1 | sync_1683 or sync_1684 or MetaCyc_GIVP_1683_MONOMER or MetaCyc_GIVP_1684_MONOMER | -
D-Fructose 6-phosphate:D-glyceraldehyde-3-phosphate glycolaldehyde transferase | D-xylulose 5-phosphate(2-) + D-erythrose 4-phosphate(2-) <=> D-glyceraldehyde 3-phosphate + beta-D-fructofuranose 6-phosphate(2-) | intracellular | 2.2.1.1 | sync_0130 or MetaCyc_GIVP_130_MONOMER | -
sedoheptulose-7-phosphate:D-glyceraldehyde-3-phosphate glyceronetransferase | D-erythrose 4-phosphate(2-) + beta-D-fructofuranose 6-phosphate(2-) <=> sedoheptulose 7-phosphate(2-) + D-glyceraldehyde 3-phosphate | intracellular | 2.2.1.2 | sync_2008 or MetaCyc_GIVP_2008_MONOMER | -
D-Fructose-1,6-bisphosphate 1-phosphohydrolase | H2O + D-fructofuranose 1,6-bisphosphate(4-) <=> beta-D-fructofuranose 6-phosphate(2-) + phosphate | intracellular | 3.1.3.11 | sync_1685 or MetaCyc_GIVP_1685_MONOMER | -
alpha-D-Glucose 6-phosphate ketol-isomerase | beta-D-fructofuranose 6-phosphate(2-) <=> alpha-D-glucose 6-phosphate(2-) | intracellular | 5.3.1.9 | sync_1376 or MetaCyc_GIVP_1376_MONOMER | -
ATP:D-fructose-6-phosphate 1-phosphotransferase | H(+) + D-fructofuranose 1,6-bisphosphate(4-) + ADP <=> ATP + beta-D-fructofuranose 6-phosphate(2-) | intracellular | 2.7.1.11 | sync_1685 | -
ADP:D-fructose-6-phosphate 1-phosphotransferase | H(+) + AMP + D-fructofuranose 1,6-bisphosphate(4-) <=> ADP + beta-D-fructofuranose 6-phosphate(2-) | intracellular | 2.7.1.146 | sync_1685 | -

Genes: sync_1703, sync_1704, MetaCyc_GIVP_1703_MONOMER, MetaCyc_GIVP_1704_MONOMER, sync_1685, MetaCyc_GIVP_1685_MONOMER, sync_1376, MetaCyc_GIVP_1376_MONOMER, sync_0356, MetaCyc_GIVP_356_MONOMER, sync_1854, sync_0605, MetaCyc_GIVP_605_MONOMER, sync_1011, MetaCyc_GIVP_1011_MONOMER, sync_0130, MetaCyc_GIVP_130_MONOMER, sync_2363, MetaCyc_GIVP_2363_MONOMER, sync_1683, sync_1684, MetaCyc_GIVP_1683_MONOMER, MetaCyc_GIVP_1684_MONOMER, sync_1688, MetaCyc_GIVP_1688_MONOMER, sync_1689, MetaCyc_GIVP_1689_MONOMER, sync_1002, MetaCyc_GIVP_1002_MONOMER, sync_0856, sync_1920, MetaCyc_GIVP_856_MONOMER, MetaCyc_GIVP_1920_MONOMER, sync_1918, MetaCyc_GIVP_1918_MONOMER, sync_2008, MetaCyc_GIVP_2008_MONOMER, sync_2500, MetaCyc_GIVP_29_MONOMER, MetaCyc_GIVP_872_MONOMER, MetaCyc_GIVP_1692_MONOMER

Subsystem: Pentose phosphate pathway